Pyrimidine Ribonucleosides Degradation (SMP0503280)

Organism: Pseudomonas nitroreducens HBP1
Category: Metabolite Pathway / Metabolic
Propagated by homology from SMP0002038

Summary
Cytidine and uridine are transported through their corresponding nucleoside hydrogen symporters. Once cytidine is incorporated into the cytosol, it is deaminated through a reaction with water and a hydrogen ion through a cytidine deaminase resulting in the release of ammonium and uridine. Uridine is then lyased by a phosphate through a uridine phosphorylase resulting in the release of a uracil and an alpha-D-ribose-1-phosphate. This compound is then transformed into an isomer D-ribose 5-phosphate through an alpha-D-ribose 1,5-phosphomutase. This compound is then incorporated into the pentose phosphate pathway.